One subsystem of Automatically generated model for Zebrafish-Muscle-dko - Zebrafish-Muscle-dko (SimonLammmm/ad-pd-retinoid), a genome-scale metabolic model of an organism or community that the file does not name: 22 reactions.
The model file names no subsystems; reactions are grouped by the subsystem or pathway that their identifiers have in BiGG, VMH, KEGG or MetaCyc, so a group may be only a fragment of its pathway.

1. ATP:UDP phosphotransferase [nuclear membrane], EC 2.7.4.6
   ATP + UDP <=> ADP + UTP  (cytoplasm)

2. UTP:cytidine 5'-phosphotransferase [cytosol], EC 2.7.1.48
   UTP + Cytidine => UDP + CMP  (cytoplasm)

3. Uridine triphosphate pyrophosphohydrolase [cytosol], EC 3.6.1.19
   H2O + UTP => Diphosphate + UMP  (cytoplasm)

4. ATP:UDP phosphotransferase [mitochondrial inner membrane], EC 2.7.4.6
   ATP + UDP <=> ADP + UTP  (mitochondrial matrix)

5. GTP:cytidine 5'-phosphotransferase [cytosol], EC 2.7.1.48
   GTP + Cytidine => GDP + CMP  (cytoplasm)

6. CTP phosphohydrolase [plasma membrane], EC 3.6.1.5
   H2O + CTP => Phosphate + CDP  (extracellular space)

7. CDP phosphohydrolase [plasma membrane], EC 3.6.1.5
   H2O + CDP => Phosphate + CMP  (extracellular space)

8. ATP:CDP phosphotransferase [nuclear membrane], EC 2.7.4.6
   ATP + CDP <=> ADP + CTP  (cytoplasm)

9. ATP:CDP phosphotransferase [mitochondrial inner membrane], EC 2.7.4.6
   ATP + CDP <=> ADP + CTP  (mitochondrial matrix)

10. ITP:uridine 5'-phosphotransferase [cytosol], EC 2.7.1.48
   ITP + Uridine => IDP + UMP  (cytoplasm)

11. ATP:thymidine 5'-phosphotransferase [mitochondria], EC 2.7.1.21
   ATP + Thymidine => ADP + DTMP  (mitochondrial matrix)

12. (S)-dihydroorotate:quinone oxidoreductase [cytosol], EC 1.3.5.2
   (S)-Dihydroorotate [cytoplasm] + Ubiquinone [mitochondrial matrix] => Orotate [cytoplasm] + Ubiquinol [mitochondrial matrix]

13. ATP:dTDP phosphotransferase [nuclear membrane], EC 2.7.4.6
   ATP + DTDP <=> ADP + DTTP  (cytoplasm)

14. ATP:dTDP phosphotransferase [mitochondrial inner membrane], EC 2.7.4.6
   ATP + DTDP <=> ADP + DTTP  (mitochondrial matrix)

15. dTTP nucleotidohydrolase [plasma membrane], EC 3.6.1.5
   H2O + DTTP => Phosphate + DTDP  (extracellular space)

16. dTDP phosphohydrolase [plasma membrane], EC 3.6.1.5
   H2O + DTDP => Phosphate + DTMP  (extracellular space)

17. Thymidylate 5'-phosphohydrolase [plasma membrane], EC 3.1.3.5
   H2O + DTMP => Phosphate + Thymidine  (extracellular space)

18. ATP:deoxyuridine 5'-phosphotransferase [mitochondria], EC 2.7.1.21
   ATP + Deoxyuridine => ADP + DUMP  (mitochondrial matrix)

19. ATP:dCDP phosphotransferase [nuclear membrane], EC 2.7.4.6
   ATP + DCDP <=> ADP + DCTP  (cytoplasm)

20. ATP:dCDP phosphotransferase [mitochondrial inner membrane], EC 2.7.4.6
   ATP + DCDP <=> ADP + DCTP  (mitochondrial matrix)

21. ATP:dUDP phosphotransferase [nuclear membrane], EC 2.7.4.6
   ATP + DUDP <=> ADP + DUTP  (cytoplasm)

22. ATP:dUDP phosphotransferase [mitochondrial inner membrane], EC 2.7.4.6
   ATP + DUDP <=> ADP + DUTP  (mitochondrial matrix)

Subsystem: Pyrimidine metabolism